Reactions with no subsystem in an organism or community that the file does not name
Subsystem of buteonis_protein (tomstoten/bionetwork_project), a genome-scale metabolic model of an organism or community that the file does not name. It holds 111 reactions and 43 genes.
Identifiers like rum:CK1_05510 are KEGG genes, often of other species, which seem to stand in for this genome's matching genes.

- NAD + DNA 5'-phosphate ⇌ Nicotinamide ribonucleotide + DNA + AMP in the cytosol. (Deoxyribonucleotide)n:5'-phospho-(deoxyribonucleotide)m ligase (AMP-forming, NMN-forming) (EC 6.5.1.2), encoded by rum:CK1_05510 or mgly:NCTC10194_00076.
- NAD + 4-(Phosphonooxy)-threonine → NADH + CO2 + 3-Amino-2-oxopropyl phosphate in the cytosol. 4-(phosphonooxy)threonine:NAD oxidoreductase (EC 1.1.1.262), encoded by rhj:HZY79_12550.
- Purine + Ribose 1-phosphate → Nebularine + Phosphate in the cytosol. Purine-Nucleoside:Phosphate Ribosyltransferase (EC 2.4.2.1), encoded by mgly:NCTC10194_00144.
- [tRNA(Ile2)]-cytidine34 + L-Lysine + ATP ⇌ [tRNA(Ile2)]-lysidine34 + H2O + PPi + AMP in the cytosol. L-lysine:[tRNA(Ile2)]-cytidine34 ligase (AMP-forming) (EC 6.3.4.19), encoded by mck:AXW82_03495.
- Adenosine 3-5-bisphosphate + H2O → Phosphate + AMP in the cytosol. 3'(2'),5'-BISPHOSPHATE-NUCLEOTIDASE-RXN (EC 3.1.3.7), encoded by dal:Dalk_2742 or mgly:NCTC10194_00170 or mgly:NCTC10194_00169.
- Adenylylselenate + ATP ⇌ 3'-Phosphoadenylylselenate + ADP + H+ in the cytosol. ATP:adenylylsulfate 3'-phosphotransferase (EC 2.7.1.25), encoded by cdq:BOQ54_18705 or rpe:RPE_1761 or nio:NITINOP_1277 or css:Cst_c01830.
- 2 Cellulose + H2O ⇌ CELB in the cytosol. R06200 (EC 3.2.1.4, 3.2.1.91), encoded by kpf:IX53_00200 or kcr:Kcr_1605.
- ATP + N-Acetyl-beta-D-glucosamine ⇌ 2-acetamido-2-deoxy-1-O-phosphonato-alpha-D-glucopyranose + ADP + H+ in the cytosol. ATP:N-acetyl-D-glucosamine 1-phosphotransferase (EC 2.7.1.162), encoded by rva:Rvan_3095.
- Monocarboxylic acid amide + H2O ⇌ NH3 + Carboxylic acid in the cytosol. Monocarboxylic acid amide amidohydrolase (EC 3.5.1.4), encoded by lagg:B0E33_10030.
- L-Serine + tRNA(Sec) + ATP ⇌ L-Seryl-tRNA(Sec) + 2 ADP + PPi + AMP in the cytosol. L-serine:tRNASec ligase (AMP-forming) (EC 6.1.1.11), encoded by mgly:NCTC10194_00055.
- tRNA uridine + C15812 + ATP ⇌ C15811 + tRNA containing s2U + PPi + AMP in the cytosol. [enzyme]-S-sulfanylcysteine:tRNA-uridine sulfurtransferase(ATP-hydrolysing) (EC 2.8.1.4), encoded by mcou:NCTC10179_00287.
- Glycine + 5-Formyltetrahydrofolate + AH2 + tRNA containing s2U ⇌ H2O + Tetrahydrofolate + A + tRNA containing cnm5s2U in the cytosol. tRNA uridine 5-carboxymethylaminomethyl modification, encoded by sgq:SGLAD_v1c10220 or bfi:CIY_30470 or mgly:NCTC10194_00032 or oho:Oweho_0539 or mart:BTR34_14910 or mgly:NCTC10194_00422.
- 3 H2O + Selenide + 3 A ⇌ 2 H+ + Selenite + 3 AH2 in the cytosol. Hydrogen-selenide:(acceptor) oxidoreductase (EC 1.8.99.1), no gene assigned.
- 3 H2O + 3 NADPH + Selenide ⇌ 3 NADP + 10 H+ + Selenite in the cytosol. Hydrogen selenide:NADP+ oxidoreductase (EC 1.8.1.2), no gene assigned.
- tRNA precursor + ATP + 2 CTP ⇌ tRNA with a 3' CCA end + 3 PPi in the cytosol. CTP,CTP,ATP:tRNA cytidylyl,cytidylyl,adenylyltransferase (EC 2.7.7.72), encoded by tnr:Thena_1247.
- tRNA with a 3' CC + ATP ⇌ PPi + H+ + tRNA with a 3' CCA end in the cytosol. ATP:tRNA adenylyltransferase (EC 2.7.7.72), encoded by tnr:Thena_1247.
- CTP + tRNA precursor ⇌ tRNA with a 3' cytidine + PPi in the cytosol. CTP:tRNA cytidylyltransferase (EC 2.7.7.72), encoded by tnr:Thena_1247.
- CTP + tRNA with a 3' cytidine ⇌ tRNA with a 3' CC + PPi + H+ in the cytosol. CTP:tRNA cytidylyltransferase (EC 2.7.7.72), encoded by tnr:Thena_1247.
- NADH + H+ + Oxidized glutathione ⇌ NAD + 2 GSH in the cytosol. glutathione-disulfide reductase (EC 1.8.1.7), encoded by llm:llmg_2331.
- H+ + Cl- + Oxidized glutathione + Quinol ⇌ 2 GSH in the cytosol. rxn47850_c, no gene assigned.
- Selenomethionine + H2O + ATP ⇌ Se-Adenosylselenomethionine + Phosphate + PPi + H+ in the cytosol. Atp:L-Selenomethione S-Adenosyltransferase (EC 2.5.1.6), encoded by mgly:NCTC10194_00543.
- ADPglucose ⇌ ADP + Amylose in the cytosol. Starch Synthase (EC 2.4.1.21), encoded by has:Halsa_0780.
- 2-Propyn-1-al + H2O + NAD ⇌ Propynoate + NADH + 2 H+ in the cytosol. 2-Propyn-1-al:NAD+ oxidoreductase (EC 1.2.1.3), encoded by mclo:DK849_02335.
- 3alpha,7alpha-Dihydroxy-5beta-cholestan-26-al + H2O + NAD ⇌ 3alpha,7alpha-Dihydroxy-5beta-cholestanate + NADH + 2 H+ in the cytosol. 3alpha,7alpha-Dihydroxy-5beta-cholestan-26-al:NAD+ oxidoreductase (EC 1.2.1.3), encoded by mclo:DK849_02335.
- Phosphatidylinositol + H2O ⇌ Inositol 1-phosphate + ADP + 1,2-Diacyl-sn-glycerol in the cytosol. 1-Phosphatidyl-D-myo-inositol inositolphosphohydrolase (EC 3.1.4.3), encoded by lsg:lse_0182.
- 1-Phosphatidyl-myo-inositol + H2O ⇌ H+ + Inositol 1-phosphate + 1,2-Diacyl-sn-glycerol dihexadecanoyl in the cytosol. phospholipase C, no gene assigned.
- 1,2-Diacyl-sn-glycerol dihexadecanoyl + UDP-glucose ⇌ UDP + Monoglucosyl-1,2 dipalmitoylglycerol in the cytosol. palmitoyl-UDP-glucosyltransferase (monoglucosyl), no gene assigned.
- UDP-glucose + Monoglucosyl-1,2 dipalmitoylglycerol ⇌ Diglucosyl-1,2 dipalmitoylglycerol + UDP in the cytosol. palmitoyl-UDP-glucosyltransferase (diglucosyl), no gene assigned.
- 0.005 Phosphatidylglycerophosphate ditetradecanoyl + 0.005 Phosphatidylglycerol dioctadecanoyl + 0.005 Phosphatidylglycerophosphate dihexadecanoyl + 0.005 Diglucosyl-1,2 dipalmitoylglycerol + 0.005 Diglucosyl-1,2 dimyristoylglycerol + 0.005 Monoglucosyl-1,2 dipalmitoylglycerol + 0.005 Monoglucosyl-1,2 dimyristoylglycerol → Lipid in the cytosol. Lipid composition, no gene assigned.
- 0.4 Protein biosynthesis + 0.15 RNA transcription + 0.05 DNA replication + 0.05 Lipid + 0.2 Cofactor Pool + 20 H2O + 20 ATP → Biomass + 20 ADP + 20 Phosphate in the cytosol. Biomass Reaction, no gene assigned.
- 1,2-Diacyl-sn-glycerol ditetradecanoyl + UDP-glucose ⇌ Monoglucosyl-1,2 dimyristoylglycerol + UDP in the cytosol. myristoyl-UDP-glucosyltransferase (monoglucosyl), no gene assigned.
- UDP-glucose + Monoglucosyl-1,2 dimyristoylglycerol ⇌ Diglucosyl-1,2 dimyristoylglycerol + UDP in the cytosol. myristoyl-UDP-glucosyltransferase (diglucosyl), no gene assigned.
- L-met-L-ala + H2O ⇌ L-Alanine + L-Methionine in the cytosol. aminopeptidase (met-ala), no gene assigned.
- Pyruvate + Ornithine ⇌ L-Glutamate5-semialdehyde + L-Alanine in the cytosol. Ornithine Ketoacid Aminotransferase (EC 2.6.1.13), no gene assigned.
- 0.4928 L-Glutamate + 0.7723 Glycine + 0.5051 L-Alanine + 0.6114 L-Lysine + 0.2801 L-Aspartate + 0.3653 L-Arginine + 0.4928 L-Glutamine + 0.4091 L-Serine + 0.2145 L-Methionine + 0.1028 L-Tryptophan + 0.3329 L-Phenylalanine + 0.2097 L-Tyrosine + 0.1073 L-Cysteine + 0.6555 L-Leucine + 0.1546 L-Histidine + 0.3041 L-Proline + 0.2801 L-Asparagine + 0.5807 L-Valine + 0.3526 L-Threonine + 0.5107 L-Isoleucine ⇌ Protein in the cytosol. Protein synthesis (B. subtilis), no gene assigned.
- Protein ⇌ L-Glutamyl-tRNA-Glu in the cytosol. rxn05787, no gene assigned.
- ATP + L-Glutamate ⇌ PPi + AMP + L-Glutamyl-tRNA-Glu in the cytosol. Glutamyl-tRNA synthetase, mitochondrial, no gene assigned.
- 33 ATP + 26 L-Glutamate + 12 tRNA-Glu ⇌ 22 PPi + 43 AMP + 39 H+ + 6 L-Glutamyl-tRNA-Glu in the cytosol. L Glutamate Trna Glu Ligase Amp Forming, no gene assigned.
- 4.2 ATP + 0.05 L-Lysyl-tRNA + 0.13 L-Alanyl-tRNA + 0.07 L-Leucyl-tRNA + 0.03 L-Arginyl-tRNA + 0.04 Gln-tRNA(Gln) + 0.2 Glycyl-tRNA(Gly) + 0.02 L-Methionyl-tRNA + 0.04 L-Seryl-tRNA(Ser) + 0.08 L-Valyl-tRNA(Val) + 0.04 L-Prolyl-tRNA(Pro) + 0.02 L-Tyrosyl-tRNA(Tyr) + 0.04 L-Aspartyl-tRNA(Asp) + 0.04 L-Glutamyl-tRNA-Glu + 0.01 L-Histidyl-tRNA(His) + 0.05 L-Threonyl-tRNA(Thr) + 0.02 L-Cysteinyl-tRNA(Cys) + 0.05 L-Isoleucyl-tRNA(Ile) + 0.04 Asn-tRNA(Asn) + 0.02 L-Phenylalanyl-tRNA(Phe) + 0.01 L-Tryptophanyl-tRNA(Trp) ⇌ 4.2 ADP + 4.2 Phosphate + 0.0988 Protein + 0.02 tRNA(Tyr) + 0.13 tRNA(Ala) + 0.03 tRNA(Arg) + 0.04 tRNA(Asn) + 0.04 tRNA(Asp) + 0.02 tRNA(Cys) + 0.04 tRNA(Gln) + 0.04 tRNA-Glu + 0.2 tRNA(Gly) + 0.01 tRNA(His) + 0.05 tRNA(Ile) + 0.07 tRNA(Leu) + 0.05 tRNA(Lys) + 0.02 tRNA(Met) + 0.02 tRNA(Phe) + 0.04 tRNA(Pro) + 0.04 tRNA(Ser) + 0.05 tRNA(Thr) + 0.01 tRNA(Trp) + 0.08 tRNA(Val) in the cytosol. protein synthesis reaction, no gene assigned.
- 1.527 L-Glutamate + 0.044 Glycine + 1.153 L-Alanine + 5.7e-05 L-Lysine + 0.414 L-Aspartate + 0.096 L-Arginine + 0.612 L-Serine + 0.123 L-Methionine + 0.004 L-Tryptophan + 0.313 L-Phenylalanine + 0.244 L-Tyrosine + 1.509 L-Leucine + 0.091 L-Histidine + 0.762 L-Proline + 0.249 L-Valine + 0.175 L-Threonine + 0.464 L-Isoleucine + 0.031 L-Cystine ⇌ Protein in the cytosol. Protein Synthesis C, no gene assigned.
- 0.5 L-Alanine + 0.25 L-Arginine + 0.5 L-Asparagine + 0.5 L-Aspartate + 0.05 L-Cysteine + 0.25 L-Glutamine + 0.5 L-Glutamate + 0.5 Glycine + 0.05 L-Histidine + 0.5 L-Isoleucine + 0.5 L-Leucine + 0.5 L-Lysine + 0.25 L-Methionine + 0.5 L-Phenylalanine + 0.25 L-Proline + 0.5 L-Serine + 0.5 L-Threonine + 0.05 L-Tryptophan + 0.25 L-Tyrosine + 0.5 L-Valine + H2O + 20 ATP → Protein biosynthesis + 20 ADP + 20 Phosphate in the cytosol. Protein biosynthesis, no gene assigned.
- Pyridoxine phosphate + Selenocysteine ⇌ Pyridoxal phosphate + L-Alanine + H+ + Selenide in the cytosol. Selenocysteine reductase, no gene assigned.
- ADP + Phosphate + L-Glutamate5-semialdehyde → ATP + NADPH + L-Glutamate + H+ in the cytosol. rxn45871_c, no gene assigned.
- Glutamine + NADPH + 2-Oxoglutarate + H+ ⇌ NADP + 2 L-Glutamate in the cytosol. Glutamate Synthase (EC 1.4.1.13), no gene assigned.
- 3 Fumarate + ProtoporphyrinogenIX ⇌ 3 Succinate + Protoporphyrin in the cytosol. protoporphyrinogen oxidase (anaerobic) (EC 1.3.3.4), no gene assigned.
- H2O ⇌ 1,2-diacyl-sn-glycerol 3-phosphate in the cytosol. glycoprotein-phosphatidylinositol phosphatidohydrolase (EC 3.1.4.50), no gene assigned.
- 1-Acyl-sn-glycerol 3-phosphate + Acyl-[acyl-carrier protein] ⇌ 1,2-diacyl-sn-glycerol 3-phosphate + ACP in the cytosol. acyl-ACP:1-acyl-sn-glycerol-3-phosphate 2-O-acyltransferase (EC 2.3.1.51), encoded by mgly:NCTC10194_00290.
- Acyl-[acyl-carrier protein] + Glycerol-3-phosphate ⇌ ACP + 1-Acyl-sn-glycerol 3-phosphate in the cytosol. acyl-ACP:sn-glycerol-3-phosphate 1-O-acyltransferase (EC 2.3.1.15), encoded by mgly:NCTC10194_00700 or mgly:NCTC10194_00048 or nba:CUN60_11540.
- ATP + L-Threonine + ACP ⇌ PPi + AMP in the cytosol. rxn43204_c, no gene assigned.
- ATP + ocdca + ACP ⇌ PPi + AMP in the cytosol. rxn45209_c, no gene assigned.
- L-Aspartate ⇌ alpha-Amino acid in the cytosol. rxn00349, no gene assigned.
- Glycine ⇌ H+ + alpha-Amino acid in the cytosol. rxn04467, no gene assigned.
- H2O + DIPEPTIDES ⇌ 2 alpha-Amino acid in the cytosol. rxn47551_c (EC 3.4.13.17), no gene assigned.
- 50 ATP + 50 Glucose-1-phosphate ⇌ 50 ADP + 50 PPi + Starch in the cytosol. ADP Glucose Pyrophosphorylase (EC 2.7.7.27), no gene assigned.
- Starch + H2O ⇌ Maltose in the cytosol. [matodextrin has been excluded, C unbalanced]beta-amylase (BMY1) / 1,4-alpha-D-glucan maltohydrolase (EC 3.2.1.2), encoded by mgly:NCTC10194_00126 or mcy:MCYN_0026.
- Starch ⇌ Dextrin in the cytosol. Alpha-Amylase, Amy3, Putative / 1,4-Alpha-D-Glucan Glucanohydrolase, Putative (EC 3.2.1.1), encoded by mgly:NCTC10194_00126 or mcy:MCYN_0026.
- 2 H2O + Dextrin ⇌ 2 ALPHA-D-GLUCOSE in the cytosol. Isomaltase (EC 3.2.1.10), encoded by mani:DP067_01370.
- H2O + Dextrin ⇌ ALPHA-D-GLUCOSE in the cytosol. R06199 (EC 3.2.1.10, 3.2.1.3), encoded by mani:DP067_01370.
- General-Protein-Substrates ⇌ Peptides + L-Arginine in the cytosol. RXN0-3261 (EC 3.4.11.-), no gene assigned.
- H2O + General-Protein-Substrates ⇌ DIPEPTIDES + Peptides in the cytosol. X-Pro Dipeptidyl-Peptidase (EC 3.4.14.11), no gene assigned.
- 0.5 CTP + 0.5 UTP + 2 ATP + 0.5 GTP + H2O → RNA transcription + 2 ADP + 2 Phosphate + PPi in the cytosol. RNA transcription, no gene assigned.
- 3MOP + L-Valine ⇌ 3-Methyl-2-oxobutanoate + L-Isoleucine in the cytosol. Valine:(S)-3-methyl-2-oxopentanoate aminotransferase (EC 2.6.1.32), no gene assigned.
- L-Tryptophan + 4-methylthio 2-oxobutyrate → L-Methionine + p-hydroxyphenylpyruvate in the cytosol. Aminotransferase, no gene assigned.
- 2-Acyl-sn-glycero-3-phosphoglycerol octadecanoyl + H2O ⇌ ocdca + H+ + Glycerophosphoglycerol in the cytosol. Lysophospholipase L2 (2-acylglycerophosphoglycerol, n-C18:0) (EC 3.1.1.5), no gene assigned.
- 0.01 episterol ester, yeast-specific + H2O ⇌ 0.01 Episterol + 0.655 hexadecenoate + 0.01 hexacosanoate + H+ + 0.02 Palmitate + 0.03 ocdca + 0.015 Myristic acid + 0.27 octadecenoate in the cytosol. episterol ester hydrolase, yeast-specific, no gene assigned.
- Palmitate + 3 NADPH + O2 + 4 H+ + Malonyl-CoA ⇌ octadecenoate + 3 H2O + 3 NADP + CoA + CO2 in the cytosol. fatty acid synthase (n-C18:1), no gene assigned.
- 15 NADPH + Acetyl-CoA + 22 H+ + 8 Malonyl-CoA ⇌ 7 H2O + 15 NADP + 9 CoA + 8 CO2 + octadecenoate in the cytosol. b-ketoacyl synthetase (n-C18:1), no gene assigned.
- ATP + ocdca + 2-Acyl-sn-glycero-3-phosphoglycerol octadecanoyl ⇌ Phosphatidylglycerol dioctadecanoyl + PPi + AMP + H+ in the cytosol. 2-acyl-glycerophospho-glycerol acyltransferase (n-C18:0) (EC 2.3.1.40), no gene assigned.
- 1-tetradecanoyl-sn-glycerol 3-phosphate + H2O ⇌ Myristic acid + H+ + Glycerol-3-phosphate in the cytosol. Lysophospholipase L1 (2-acylglycerophosphotidate, n-C14:0) (periplasm) (EC 3.1.1.5), no gene assigned.
- CDP-1,2-dihexadecanoylglycerol + Glycerol-3-phosphate ⇌ Phosphatidylglycerophosphate dihexadecanoyl + CMP in the cytosol. Phosphatidylglycerol synthase (n-C16:0) (EC 2.7.8.5), no gene assigned.
- Glycerol-3-phosphate + CDP-1,2-ditetradecanoylglycerol ⇌ CMP + Phosphatidylglycerophosphate ditetradecanoyl in the cytosol. Phosphatidylglycerol synthase (n-C14:0) (EC 2.7.8.5), no gene assigned.
- 1,2-ditetradecanoyl-sn-glycerol 3-phosphate + H2O ⇌ 2 H+ + Myristic acid + 1-tetradecanoyl-sn-glycerol 3-phosphate in the cytosol. Phospholipase A2 (phosphatidate, n-C14:0) (periplasm) (EC 3.1.1.4), no gene assigned.
- 3 NADPH + O2 + 4 H+ + Malonyl-CoA + Myristic acid ⇌ 3 H2O + 3 NADP + CoA + CO2 + hexadecenoate in the cytosol. fatty acid synthase (n-C16:1), no gene assigned.
- 13 NADPH + Acetyl-CoA + 19 H+ + 7 Malonyl-CoA ⇌ 6 H2O + 13 NADP + 8 CoA + 7 CO2 + hexadecenoate in the cytosol. b-ketoacyl synthetase (n-C16:1), no gene assigned.
- 2 H2O + 2 Urea → 2 CO2 + 3 NH3 in the cytosol. Urea Amidohydrolase, no gene assigned.
- episterol ester, yeast-specific ⇌ imidazole acetol-phosphate + H2O in the cytosol. Imidazoleglycerol-phosphate dehydratase, no gene assigned.
- Dihydromonacolin L → 11 NADPH + S-Adenosyl-L-methionine + Acetyl-CoA + 10 H+ + 8 Malonyl-CoA in the cytosol. acyl-CoA:malonyl-CoA C-acyltransferase (decarboxylating, oxoacyl- (EC 2.3.1.161), no gene assigned.
- S-Adenosyl-L-methionine + rRNA ⇌ rRNA containing N2-methylguanine + S-Adenosyl-homocysteine in the cytosol. S-adenosyl-L-methionine:rRNA (guanine-N2-)-methyltransferase (EC 2.1.1.171, 2.1.1.172, 2.1.1.173), encoded by dsf:UWK_00711 or mgly:NCTC10194_00594 or fnu:FN0907 or bip:Bint_2369 or smub:IM46_012.
- Cobalt-precorrin 6B + 2 S-Adenosyl-L-methionine ⇌ Cobalt-precorrin 8 + CO2 + 2 S-Adenosyl-homocysteine + H+ in the cytosol. precorrin-6Y C5,15-methyltransferase (decarboxylating) (EC 2.1.1.132), encoded by vdn:NCTC11831_00749.
- S-Adenosyl-L-methionine + 0.01 Phosphatidylethanolamine ⇌ 0.01 Phosphatidyl-N-methylethanolamine + S-Adenosyl-homocysteine in the cytosol. phosphatidylethanolamine N-methyltransferase, yeast-specific, no gene assigned.
- 0.01 Phosphatidyl-N-dimethylethanolamine + S-Adenosyl-L-methionine ⇌ 0.01 Lecithin + S-Adenosyl-homocysteine in the cytosol. Phosphatidyl-N-methylethanolamine N-methyltransferase, yeast-specific, no gene assigned.
- S-Adenosyl-L-methionine + 0.01 Phosphatidyl-N-methylethanolamine ⇌ S-Adenosyl-homocysteine + 0.01 Phosphatidyl-N-dimethylethanolamine in the cytosol. methylene-fatty-acyl-phospholipid synthase, yeast-specific, no gene assigned.
- 2 S-Adenosyl-L-methionine + L-Cysteine + Dethiobiotin → L-Alanine + 2 L-Methionine + BIOT + 2 Deoxyadenosine in the cytosol. biotin-synthase--ala-L-producing, no gene assigned.
- 0.005 BIOT + 0.005 ABEE + 0.005 Mn2+ + 0.005 Mg + 0.005 Na+ + 0.005 Ca2+ + 0.005 Fe2+ + 0.005 K+ + 0.005 Cl- + 0.005 Acetyl-CoA + 0.005 PAN + 0.005 Pyridoxol + 0.005 Folate + 0.005 Nicotinamide + 0.005 Riboflavin + 0.005 Thiamin + 0.005 Co2+ + 0.0005 CoA + 0.0005 FAD + 0.005 NAD + 0.005 NADH + 0.005 NADP + 0.005 NADPH + 0.005 ATP + 0.005 ADP + 0.5 Phosphate + 0.005 PPi + 0.005 GTP + 0.005 GDP → Cofactor Pool in the cytosol. Cofactor Pool, no gene assigned.
- UTP + Deoxyadenosine ⇌ UDP + H+ + dAMP in the cytosol. rxn47121_c, no gene assigned.
- H2 + Acetyl-CoA + Glycine → CoA + L-Threonine in the cytosol. Threonine dehydrogenase, no gene assigned.
- H2O + NAD + L-Threonine ⇌ NADH + Acetate + Glycine + 2 H+ in the cytosol. Threonine dehydrogenase, no gene assigned.
- Glycine ⇌ HCN in the cytosol. rxn00277, no gene assigned.
- NH3 + Acetylphosphate + trdox ⇌ Phosphate + Glycine + trdrd in the cytosol. acetyl-phosphate ammonia:thioredoxin disulfide (EC 1.21.4.2), no gene assigned.
- 6 FADH2 + 6 NADH + PPi + AMP + 7 Acetyl-CoA + 7 H+ → 6 H2O + ATP + 6 NAD + 7 CoA + 6 FAD + Myristic acid in the cytosol. Fatty acid oxidation (tetradecanoate), no gene assigned.
- NAD ⇌ Nicotinamide + N1-(beta-D-ribosyl)adenosine 5'(P1),5''(P2)-cyclic diphosphate in the cytosol. rxn47591_c, no gene assigned.
- N1-(beta-D-ribosyl)adenosine 5'(P1),5''(P2)-cyclic diphosphate + H2O ⇌ Phosphoribosyl-AMP + 3 H+ in the cytosol. rxn47816_c, no gene assigned.
- N2 + 12 Reduced-ferredoxins + 40 H2O + 40 ATP ⇌ 12 Oxidized-ferredoxins + 40 ADP + 40 Phosphate + 2 NH3 + 26 H+ + 3 H2 in the cytosol. rxn41598_c (EC 1.18.6.2), no gene assigned.
- NH3 + ribose-5-phosphate + Glyceraldehyde3-phosphate → Pyridoxal phosphate + 4 H2O + Phosphate + H+ in the cytosol. Pyridoxal 5'-Phosphate Synthase (Glutamine Hydrolyzing) (EC 4.3.3.6), no gene assigned.
- H2O [extracellular] + ATP [cytosol] + 2 K+ [extracellular] + 3 Na+ [extracellular] ⇌ ADP [cytosol] + Phosphate [cytosol] + H+ [cytosol] + 2 K+ [cytosol] + 3 Na+ [cytosol]. Sodium Pump (EC 3.6.3.9, 7.2.2.l), no gene assigned.
- 3 UDP-glucose + 0.01 1,2-Diacyl-sn-glycerol ⇌ 0.01 t12dg_BS + 3 UDP + 3 H+ in the cytosol. UGT2_BS, no gene assigned.
- UDP-glucose + d12dg_BS ⇌ UDP + H+ + t12dg_BS in the cytosol. UDP-glucosyltransferase (triglucosyl), no gene assigned.
- dATP + 0.5 dCTP + TTP + 0.5 dGTP + 4 ATP + H2O → DNA replication + 4 ADP + 4 Phosphate + PPi in the cytosol. DNA replication, no gene assigned.
- Sedoheptulose7-phosphate + UTP ⇌ UDP + H+ + Sedoheptulose 1,7-bisphosphate in the cytosol. UTP:Sedoheptulose 7-phosphate 1-phosphotransferase (EC 2.7.1.11), no gene assigned.
- L-Inositol + CDP-1,2-dihexadecanoylglycerol ⇌ CMP + H+ + 1-Phosphatidyl-myo-inositol in the cytosol. CDP diacylglycerol inositon 3-phosphatidyltransferase, no gene assigned.
- L-Cysteine + Dethiobiotin → L-Alanine + 2 H+ + BIOT in the cytosol. biotin synthase (ala-L producing), no gene assigned.
- ATP + 1,2-Diacyl-sn-glycerol ditetradecanoyl ⇌ ADP + 1,2-ditetradecanoyl-sn-glycerol 3-phosphate in the cytosol. diacylglycerol kinase (n-C14:0) (EC 2.7.1.107), no gene assigned.
- CTP + 1,2-ditetradecanoyl-sn-glycerol 3-phosphate ⇌ CDP-1,2-ditetradecanoylglycerol + PPi + H+ in the cytosol. CDP-diacylglycerol synthetase (n-C14:0) (EC 2.7.7.41), no gene assigned.
- Glutamine + phosphoribulosylformimino-AICAR-phosphate → H2O + L-Glutamate + H+ + imidazole acetol-phosphate + AICAR in the cytosol. Imidazole Glycerol Phosphate Synthase (EC 2.4.2.-, 4.2.1.19), no gene assigned.
- L-Aspartate + Indoleacetate ⇌ H2O + (2S)-2-[2-(1H-indol-3-yl)acetamido]butanedioate in the cytosol. RXN-2946, no gene assigned.
- UDP-glucose + 1,2-Diacyl-sn-glycerol ⇌ UDP + H+ + m12dg_BS in the cytosol. UDP-glucosyltransferase (monoglucosyl), no gene assigned.
- m12dg_BS + UDP-glucose ⇌ d12dg_BS + UDP + H+ in the cytosol. UDP-glucosyltransferase (diglucosyl), no gene assigned.
- 2,5-Diaminopyrimidine nucleoside triphosphate → Formate + Formamidopyrimidine nucleoside triphosphate in the cytosol. rxn03420 (EC 6.-.-.-), no gene assigned.
- H2O + Dichloroacetate ⇌ Glyoxalate + 2 H+ + 2 Cl- in the cytosol. rxn45360_c, no gene assigned.
- NAD(P)+ + H2O + L-Aspartate ⇌ NADH-P-OR-NOP + NH3 + Oxaloacetate + H+ in the cytosol. Nadh2-Dependent Aspartate Dehydrogenase (EC 1.4.1.21), no gene assigned.
- O2 + 2 H+ + ABEE + NADH-P-OR-NOP ⇌ H2O + CO2 + p-Aminophenol + NAD(P)+ in the cytosol. 4-Aminobenzoate Hydroxylase (EC 1.14.13.27), no gene assigned.

Genes: sgq:SGLAD_v1c10220, bfi:CIY_30470, mgly:NCTC10194_00032, oho:Oweho_0539, mart:BTR34_14910, mgly:NCTC10194_00422, dsf:UWK_00711, mgly:NCTC10194_00594, fnu:FN0907, bip:Bint_2369, smub:IM46_012, rum:CK1_05510, mgly:NCTC10194_00076, mgly:NCTC10194_00700, mgly:NCTC10194_00048, nba:CUN60_11540, mgly:NCTC10194_00126, mcy:MCYN_0026, rhj:HZY79_12550, mgly:NCTC10194_00144, mck:AXW82_03495, dal:Dalk_2742, mgly:NCTC10194_00170, mgly:NCTC10194_00169, cdq:BOQ54_18705, rpe:RPE_1761, nio:NITINOP_1277, css:Cst_c01830, kpf:IX53_00200, kcr:Kcr_1605, rva:Rvan_3095, lagg:B0E33_10030, mgly:NCTC10194_00055, mcou:NCTC10179_00287, tnr:Thena_1247, mgly:NCTC10194_00290, mani:DP067_01370, llm:llmg_2331, vdn:NCTC11831_00749, mgly:NCTC10194_00543, has:Halsa_0780, mclo:DK849_02335, lsg:lse_0182